# Cardiolipin Biosynthesis CL(i-13:0/18:2(9Z,11Z)/i-13:0/a-15:0) (SMP0055066, PW055974)

Organism: Homo sapiens
Category: Disease

## Description
Cardiolipin (CL) is an important component of the inner mitochondrial membrane where it constitutes about 20% of the total lipid composition. It is essential for the optimal function of numerous enzymes that are involved in mitochondrial energy metabolism. (Wikipedia) Cardiolipin biosynthesis occurs mainly in the mitochondria, but there also exists an alternative synthesis route for CDP-diacylglycerol that takes place in the endoplasmic reticulum. This second route may supplement this pathway. All membrane-localized enzymes are coloured dark green in the image. First, dihydroxyacetone phosphate (or glycerone phosphate) from glycolysis is used by the cytosolic enzyme glycerol-3-phosphate dehydrogenase [NAD(+)] to synthesize sn-glycerol 3-phosphate. Second, the mitochondrial outer membrane enzyme glycerol-3-phosphate acyltransferase esterifies an acyl-group to the sn-1 position of sn-glycerol 3-phosphate to form 1-acyl-sn-glycerol 3-phosphate (lysophosphatidic acid or LPA). Third, the enzyme 1-acyl-sn-glycerol-3-phosphate acyltransferase converts LPA into phosphatidic acid (PA or 1,2-diacyl-sn-glycerol 3-phosphate) by esterifying an acyl-group to the sn-2 position of the glycerol backbone. PA is then transferred to the inner mitochondrial membrane to continue cardiolipin synthesis. Fourth, magnesium-dependent phosphatidate cytidylyltransferase catalyzes the conversion of PA into CDP-diacylglycerol. Fifth, CDP-diacylglycerol--glycerol-3-phosphate 3-phosphatidyltransferase synthesizes phosphatidylglycerophosphate (PGP). Sixth, phosphatidylglycerophosphatase and protein-tyrosine phosphatase dephosphorylates PGP to form phosphatidylglycerol (PG). Last, cardiolipin synthase catalyzes the synthesis of cardiolipin by transferring a phosphatidyl group from a second CDP-diacylglycerol to PG. It requires a divalent metal cation cofactor. Newly synthesized cardiolipins undergo remodeling, a process carried out by the enzyme tafazzin. A mutated tafazzin gene disrupts this post-synthetic remodeling and causes Barth syndrome (BTHS), an X-linked human disease (PMID: 16973164). BTHS patients seem to lack acyl specificity and consequently, many potential cardiolipin species can exist (PMID: 16226238).

## Proteins
Phosphatidate cytidylyltransferase 2 (CDS2, O95674); Cardiolipin synthase (CRLS1, Q9UJA2); CDP-diacylglycerol--glycerol-3-phosphate 3-phosphatidyltransferase, mitochondrial (PGS1, Q32NB8); Glycerol-3-phosphate acyltransferase 1, mitochondrial (GPAM, Q9HCL2); Glycerol-3-phosphate dehydrogenase [NAD(+)], cytoplasmic (GPD1, P21695); Phosphatidylglycerophosphatase and protein-tyrosine phosphatase 1 (PTPMT1, Q8WUK0); 1-acyl-sn-glycerol-3-phosphate acyltransferase epsilon (AGPAT5, Q9NUQ2)

## Metabolites
(9Z,11Z)-Octadecadienoyl-CoA; CDP-DG(i-13:0/18:2(9Z,11Z)); CDP-DG(i-13:0/a-15:0); CL(i-13:0/18:2(9Z,11Z)/i-13:0/a-15:0); Coenzyme A; Cytidine monophosphate; Cytidine triphosphate; Dihydroxyacetone phosphate; Glycerol 3-phosphate; Hydrogen Ion; Isotridecanoyl-CoA; LPA(i-13:0/0:0); NAD; NADH; PA(i-13:0/18:2(9Z,11Z)); PG(i-13:0/18:2(9Z,11Z)); PGP(i-13:0/18:2(9Z,11Z)); Phosphate; Pyrophosphate; Water

## Steps
1. NADH + Dihydroxyacetone phosphate + Hydrogen Ion => NAD + Glycerol 3-phosphate; enzyme: Glycerol-3-phosphate dehydrogenase [NAD(+)], cytoplasmic (GPD1)
2. Isotridecanoyl-CoA + Glycerol 3-phosphate => Coenzyme A + LPA(i-13:0/0:0); enzyme: Glycerol-3-phosphate acyltransferase 1, mitochondrial (GPAM)
3. LPA(i-13:0/0:0) + (9Z,11Z)-Octadecadienoyl-CoA => PA(i-13:0/18:2(9Z,11Z)) + Coenzyme A; enzyme: 1-acyl-sn-glycerol-3-phosphate acyltransferase epsilon (AGPAT5)
4. PA(i-13:0/18:2(9Z,11Z)) + Cytidine triphosphate => CDP-DG(i-13:0/18:2(9Z,11Z)) + Pyrophosphate; enzyme: Phosphatidate cytidylyltransferase 2 (CDS2); EC 2.7.7.41
5. CDP-DG(i-13:0/18:2(9Z,11Z)) + Glycerol 3-phosphate => Cytidine monophosphate + PGP(i-13:0/18:2(9Z,11Z)); enzyme: CDP-diacylglycerol--glycerol-3-phosphate 3-phosphatidyltransferase, mitochondrial (PGS1); EC 2.7.8.5
6. Water + PGP(i-13:0/18:2(9Z,11Z)) => PG(i-13:0/18:2(9Z,11Z)) + Phosphate; enzyme: Phosphatidylglycerophosphatase and protein-tyrosine phosphatase 1 (PTPMT1)
7. PG(i-13:0/18:2(9Z,11Z)) + CDP-DG(i-13:0/a-15:0) => Cytidine monophosphate + CL(i-13:0/18:2(9Z,11Z)/i-13:0/a-15:0); enzyme: Cardiolipin synthase (CRLS1)

## Linked pathways
Glycolysis via Dihydroxyacetone phosphate

## References
PMID 16678169, PMID 21173190, PMID 22409430, PMID 18238778, PMID 16460752, PMID 24549054, PMID 7772607, PMID 14702039, PMID 17974005